A KEGG organism pathway
Organism: Microbacterium sp. RG1 (Prokaryotes > Bacteria > Actinomycetota > Microbacterium)
Genes are placed on KEGG's reference pathway by orthology. The organism may not use every step.
Only part of this genome's gene assignments is listed here.

Reaction sequence 1 (genes listed for only part of it):
Step 1: 5-Phospho-alpha-D-ribose 1-diphosphate + L-Glutamine => 5-Phosphoribosylamine. Reaction R01072.
Step 2: 5-Phosphoribosylamine => 5'-Phosphoribosylglycinamide. ATP + 5-Phosphoribosylamine + Glycine <=> ADP + Orthophosphate + 5'-Phosphoribosylglycinamide (R04144, EC 6.3.4.13). Catalysed by phosphoribosylamine---glycine ligase: purD (EHF32_11645).
Step 3: 5'-Phosphoribosylglycinamide => 5'-Phosphoribosyl-N-formylglycinamide. Reaction R04325 or R06974.
Step 4: 5'-Phosphoribosyl-N-formylglycinamide => 2-(Formamido)-N1-(5'-phosphoribosyl)acetamidine. ATP + 5'-Phosphoribosyl-N-formylglycinamide + L-Glutamine + H2O <=> ADP + Orthophosphate + 2-(Formamido)-N1-(5'-phosphoribosyl)acetamidine + L-Glutamate (R04463, EC 6.3.5.3). Catalysed by phosphoribosylformylglycinamidine synthase subunit PurS: purS (EHF32_11710); phosphoribosylformylglycinamidine synthase subunit PurQ / glutaminase: purQ (EHF32_11715); phosphoribosylformylglycinamidine synthase subunit PurL: purL (EHF32_12130).
Step 5: 2-(Formamido)-N1-(5'-phosphoribosyl)acetamidine => Aminoimidazole ribotide. Reaction R04208.
Step 6: Aminoimidazole ribotide => 5-Carboxyamino-1-(5-phospho-D-ribosyl)imidazole. Reaction R07404.
Step 7: 5-Carboxyamino-1-(5-phospho-D-ribosyl)imidazole <=> 1-(5-Phospho-D-ribosyl)-5-amino-4-imidazolecarboxylate (R07405, EC 5.4.99.18). Catalysed by 5-(carboxyamino)imidazole ribonucleotide mutase: purE (EHF32_00780).
Step 8: 1-(5-Phospho-D-ribosyl)-5-amino-4-imidazolecarboxylate <=> 1-(5'-Phosphoribosyl)-5-amino-4-(N-succinocarboxamide)-imidazole. ATP + 1-(5-Phospho-D-ribosyl)-5-amino-4-imidazolecarboxylate + L-Aspartate <=> ADP + Orthophosphate + 1-(5'-Phosphoribosyl)-5-amino-4-(N-succinocarboxamide)-imidazole (R04591, EC 6.3.2.6). Catalysed by phosphoribosylaminoimidazole-succinocarboxamide synthase: EHF32_11675.
Step 9: 1-(5'-Phosphoribosyl)-5-amino-4-(N-succinocarboxamide)-imidazole <=> 1-(5'-Phosphoribosyl)-5-amino-4-imidazolecarboxamide. Reaction R04559.
Step 10: 1-(5'-Phosphoribosyl)-5-amino-4-imidazolecarboxamide => 1-(5'-Phosphoribosyl)-5-formamido-4-imidazolecarboxamide. 10-Formyltetrahydrofolate + 1-(5'-Phosphoribosyl)-5-amino-4-imidazolecarboxamide <=> Tetrahydrofolate + 1-(5'-Phosphoribosyl)-5-formamido-4-imidazolecarboxamide (R04560, EC 2.1.2.3). Catalysed by phosphoribosylaminoimidazolecarboxamide formyltransferase / IMP cyclohydrolase: purH (EHF32_00315).
Step 11: 1-(5'-Phosphoribosyl)-5-formamido-4-imidazolecarboxamide <=> IMP. IMP + H2O <=> 1-(5'-Phosphoribosyl)-5-formamido-4-imidazolecarboxamide (R01127, EC 3.5.4.10). Catalysed by phosphoribosylaminoimidazolecarboxamide formyltransferase / IMP cyclohydrolase: purH.

Further reactions:
* Adenosine => Inosine. Adenosine + H2O <=> Inosine + Ammonia (R01560, EC 3.5.4.4). Catalysed by adenosine deaminase: EHF32_00655.
* Urate => 5-Hydroxyisourate. Urate + NADH + H+ + Oxygen <=> 5-Hydroxyisourate + NAD+ + H2O (R09514, EC 1.14.13.113). Catalysed by FAD-dependent urate hydroxylase: hpxO (EHF32_03035).
* 5-Hydroxyisourate => 5-Hydroxy-2-oxo-4-ureido-2,5-dihydro-1H-imidazole-5-carboxylate. 5-Hydroxyisourate + H2O <=> 5-Hydroxy-2-oxo-4-ureido-2,5-dihydro-1H-imidazole-5-carboxylate (R06601, EC 3.5.2.17). Catalysed by 5-hydroxyisourate hydrolase: uraH (EHF32_11970).
* (S)-Allantoin <=> Allantoate. (S)-Allantoin + H2O <=> Allantoate (R02425, EC 3.5.2.5). Catalysed by allantoinase: allB (EHF32_11960).
* GMP <=> GDP. ATP + GMP <=> ADP + GDP (R00332, EC 2.7.4.8). Catalysed by guanylate kinase: EHF32_04310.
* Guanosine <=> Guanine. Guanosine + Orthophosphate <=> Guanine + alpha-D-Ribose 1-phosphate (R02147, EC 2.4.2.15). Catalysed by guanosine phosphorylase: EHF32_11800.
* Adenine => Hypoxanthine. Adenine + H2O <=> Hypoxanthine + Ammonia (R01244, EC 3.5.4.2). Catalysed by adenine deaminase: add (EHF32_11880).
* Hypoxanthine => IMP. IMP + Diphosphate <=> Hypoxanthine + 5-Phospho-alpha-D-ribose 1-diphosphate (R01132, EC 2.4.2.8). Catalysed by hypoxanthine phosphoribosyltransferase: hpt (EHF32_11180).
* Deoxyadenosine => Deoxyinosine. Deoxyadenosine + H2O <=> Deoxyinosine + Ammonia (R02556, EC 3.5.4.4). Catalysed by adenosine deaminase: EHF32_00655.
* Xanthine => Xanthosine 5'-phosphate. Xanthosine 5'-phosphate + Diphosphate <=> Xanthine + 5-Phospho-alpha-D-ribose 1-diphosphate (R02142, EC 2.4.2.8). Catalysed by hypoxanthine phosphoribosyltransferase: hpt.
* (S)-Ureidoglycine => Glycine + Oxalureate. (S)-Ureidoglycine + Glyoxylate <=> Glycine + Oxalureate (R10908, EC 2.6.1.112). Catalysed by (S)-ureidoglycine---glyoxylate transaminase: EHF32_11945.
* ADP => dADP. dADP + Thioredoxin disulfide + H2O <=> Thioredoxin + ADP (R02017, EC 1.17.4.1). Catalysed by ribonucleoside-diphosphate reductase alpha chain: nrdE (EHF32_07430); ribonucleoside-diphosphate reductase beta chain: nrdF (EHF32_07425).
* Guanine => GMP. GMP + Diphosphate <=> Guanine + 5-Phospho-alpha-D-ribose 1-diphosphate (R01229, EC 2.4.2.8). Catalysed by hypoxanthine phosphoribosyltransferase: hpt.
* GDP => dGDP. dGDP + Thioredoxin disulfide + H2O <=> GDP + Thioredoxin (R02019, EC 1.17.4.1). Catalysed by ribonucleoside-diphosphate reductase alpha chain: nrdE; ribonucleoside-diphosphate reductase beta chain: nrdF.
* dGTP => dGMP. dGTP + H2O <=> dGMP + Diphosphate (R01855, EC 3.6.1.-). Catalysed by XTP/dITP diphosphohydrolase: rdgB (EHF32_06125).
* dGMP <=> dGDP. ATP + dGMP <=> ADP + dGDP (R02090, EC 2.7.4.8). Catalysed by guanylate kinase: EHF32_04310.
* dZMP => dZDP. dZMP + ATP <=> dZDP + ADP (R12852, EC 2.7.4.8). Catalysed by guanylate kinase: EHF32_04310.
* ITP => IMP. ITP + H2O <=> IMP + Diphosphate (R00720, EC 3.6.1.66). Catalysed by XTP/dITP diphosphohydrolase: rdgB.
* XTP => Xanthosine 5'-phosphate. XTP + H2O <=> Xanthosine 5'-phosphate + Diphosphate (R02720, EC 3.6.1.66). Catalysed by XTP/dITP diphosphohydrolase: rdgB.
* dITP => 2'-Deoxyinosine 5'-phosphate. dITP + H2O <=> 2'-Deoxyinosine 5'-phosphate + Diphosphate (R03531, EC 3.6.1.66). Catalysed by XTP/dITP diphosphohydrolase: rdgB.

This pathway is Purine metabolism - Microbacterium sp. RG1.
KEGG pathway mice00230
Class: Metabolism > Nucleotide metabolism

Modules complete in this genome:
* De novo purine biosynthesis, PRPP + glutamine => IMP (M00048)
